One subsystem of KBase model GCF_001578185.1, a genome-scale metabolic model of Peribacillus simplex: 14 reactions and 27 genes.
The model file names no subsystems; reactions are grouped by the subsystem or pathway that their identifiers have in BiGG, VMH, KEGG or MetaCyc, so a group may be only a fragment of its pathway.

1. (R)-Glycerate:NAD+ oxidoreductase, EC 1.1.1.60
   NAD + Glycerate ⇌ NADH + H+ + Tartronate semialdehyde  (cytosol)
   Genes: UP17_RS06790

2. (R)-Glycerate:NADP+ oxidoreductase, EC 1.1.1.60
   NADP + Glycerate ⇌ NADPH + H+ + Tartronate semialdehyde  (cytosol)
   Genes: UP17_RS06790

3. isocitrate glyoxylate-lyase (succinate-forming), EC 4.1.3.1
   Isocitrate ⇌ Succinate + Glyoxalate  (cytosol)
   Genes: UP17_RS18180

4. Glycolate:NADP+ oxidoreductase, EC 1.1.1.26, 1.1.1.79
   NADP + Glycolate ⇌ NADPH + Glyoxalate + H+  (cytosol)
   Genes: UP17_RS06260 and UP17_RS20165

5. Glycolate:NAD+ oxidoreductase, EC 1.1.1.26, 1.1.1.29, 1.1.99.14
   NAD + Glycolate ⇌ NADH + Glyoxalate + H+  (cytosol)
   Genes: UP17_RS06260 and UP17_RS20165

6. aldehyde dehydrogenase (glyoxylate, NAD)
   H2O + NAD + Glyoxalate ⇌ NADH + 2 H+ + Oxalate  (cytosol)
   Genes: UP17_RS09405 and UP17_RS10910 and UP17_RS02590 and UP17_RS09445 and UP17_RS13285 and UP17_RS13870 and UP17_RS06635 and UP17_RS25110 and UP17_RS14810 and UP17_RS06415

7. hydrogen-peroxide:hydrogen-peroxide oxidoreductase, EC 1.11.1.21, 1.11.1.6
   2 H2O2 → 2 H2O + O2  (cytosol)
   Genes: UP17_RS05255 and UP17_RS24865 and UP17_RS23650 and UP17_RS22630

8. tartrate dehydrogenase, EC 1.1.1.93
   NAD + Tartrate ⇌ NADH + H+ + Oxaloglycolate  (cytosol)
   Genes: UP17_RS18810

9. meso-Tartaric acid:NAD+ oxidoreductase, EC 1.1.1.93
   NAD + meso-Tartrate ⇌ NADH + H+ + Oxaloglycolate  (cytosol)
   Genes: UP17_RS18810

10. 10-Formyltetrahydrofolate amidohydrolase, EC 3.5.1.10
   H2O + 10-Formyltetrahydrofolate → Formate + H+ + Tetrahydrofolate  (cytosol)
   Genes: UP17_RS11895 and UP17_RS24700

11. Formate:NAD+ oxidoreductase, EC 1.17.1.9, 1.2.1.2
   NAD + Formate → NADH + CO2  (cytosol)
   Genes: UP17_RS23410 or UP17_RS02595 or UP17_RS23400

12. L-Glutamate:ferredoxin oxidoreductase (transaminating), EC 1.4.7.1
   2 L-Glutamate + 2 Oxidizedferredoxin ⇌ 2-Oxoglutarate + L-Glutamine + 2 H+ + 2 Reducedferredoxin  (cytosol)
   Genes: UP17_RS13755 and UP17_RS09415

13. glycolaldehyde:NAD+ oxidoreductase, EC 1.2.1.21
   H2O + NAD + Glycolaldehyde → NADH + 2 H+ + Glycolate  (cytosol)

14. Glycolate:oxygen 2-oxidoreductase, EC 1.1.3.15
   O2 + Glycolate → H2O2 + Glyoxalate  (cytosol)
   Genes: UP17_RS17990

Subsystem: Glyoxylate and dicarboxylate metabolism